AGORA2 Escherichia coli DEC12D: Fatty acid oxidation
Organism: Escherichia coli DEC12D
21 reactions and 20 genes.

reaction | equation | compartment | EC | gene rule | PMID
acetyl-CoA C-acyltransferase (butanoyl-CoA) (r) | Acetyl-CoA + Butanoyl-CoA <=> 3-Oxohexanoyl-CoA + CoA | cytosol | 2.3.1.16 | (BC90_RS05015 or WP_000438743.1 or WP_000531972.1 or BC90_RS11135) or (BC90_RS05015 or WP_000656022.1 or BC90_RS08695 or BC90_RS11135) | -
acetyl-CoA C-acyltransferase (hexanoyl-CoA) (r) | Acetyl-CoA + Hexanoyl-CoA (n-C6:0CoA) <=> 3-Oxooctanoyl-CoA + CoA | cytosol | 2.3.1.16 | BC90_RS11135 or WP_000531972.1 or WP_000438743.1 or BC90_RS05015 | -
acetyl-CoA C-acyltransferase (octanoyl-CoA) (r) | Acetyl-CoA + Octanoyl-CoA (n-C8:0CoA) <=> 3-Oxodecanoyl-CoA + CoA | cytosol | 2.3.1.16 | BC90_RS05015 or WP_000438743.1 or WP_000531972.1 or BC90_RS11135 | -
acetyl-CoA C-acyltransferase (decanoyl-CoA) (r) | Acetyl-CoA + Decanoyl-CoA (n-C10:0CoA) <=> 3-Oxododecanoyl-CoA + CoA | cytosol | 2.3.1.16 | WP_000531972.1 or WP_000438743.1 or BC90_RS11135 or BC90_RS05015 | -
acetyl-CoA C-acyltransferase (dodecanoyl-CoA) (r) | Acetyl-CoA + Dodecanoyl-CoA (n-C12:0CoA) <=> 3-Oxotetradecanoyl-CoA + CoA | cytosol | 2.3.1.16 | BC90_RS05015 or WP_000438743.1 or WP_000531972.1 or BC90_RS11135 | -
acetyl-CoA C-acyltransferase (tetradecanoyl-CoA) (r) | Acetyl-CoA + Tetradecanoyl-CoA (n-C14:0CoA) <=> 3-oxopalmitoyl-CoA(4-) + CoA | cytosol | 2.3.1.16 | BC90_RS11135 or WP_000438743.1 or WP_000531972.1 or BC90_RS05015 | -
O-Acylcarnitine acylhydrolase | H2O + O-Acylcarnitine <=> R total + L-Carnitine + H+ | cytosol | - | WP_000815418.1 or BC90_RS20920 | -
crotonobetainyl-CoA: carnitine CoA transferase | L-Carnitine + crotonobetainyl-CoA <=> L-Carnitinyl-CoA + crotonobetaine | cytosol | 2.8.3.21 | BC90_RS24710 | -
Butyrobetainyl-CoA conversion to crotonobetainyl-CoA | gamma-butyrobetainyl-CoA + NAD+ <=> crotonobetainyl-CoA + H+ + NADH | cytosol | - | - | -
Acylcoa Hydrolase, Cis, Cis-11, 14-Eicosadienoyl Coenzyme A | cis,cis-11,14-eicosadienoyl-CoA + H2O => CoA + Cis,Cis-11,14-Eicosadienoic Acid + H+ | cytosol | - | BC90_RS12305 or BC90_RS23075 | -
(13Z,16Z)-Docosadi-13,16-enoyl-CoA hydrolase | (13Z,16Z)-Docosadi-13,16-enoyl-CoA + H2O <=> CoA + 13,16-Docosadienoic acid + 2 H+ | cytosol | - | BC90_RS23075 or BC90_RS12305 | -
fatty-acyl-ACP hydrolase | H2O + Octanoyl-ACP (n-C8:0ACP) => acyl carrier protein + H+ + octanoate (n-C8:0) | cytosol | 3.1.2.21 | BC90_RS12305 or BC90_RS23075 | -
Acetyl Coenzyme A Acp Transacylase | acyl carrier protein + Acetyl-CoA <=> Acetyl-ACP + CoA | cytosol | 2.3.1.38 | BC90_RS18530 and BC90_RS18510 | -
fatty-acyl-ACP hydrolase | Decanoyl-ACP (n-C10:0ACP) + H2O <=> acyl carrier protein + caprate + H+ | cytosol | - | BC90_RS23075 or BC90_RS12305 | -
Malonyl Coenzyme A-Acp Transacylase | acyl carrier protein + Malonyl-CoA <=> CoA + Malonyl-[acyl-carrier protein] | cytosol | 2.3.1.85 | BC90_RS18525 | -
(3S)-3-Hydroxyacyl-CoA:NAD+ oxidoreductase | (S)-3-Hydroxyacyl-CoA + NAD+ <=> 3-Oxoacyl-CoA + H+ + NADH | cytosol | - | BC90_RS05020 or BC90_RS11140 | -
Palmitoyl Coenzyme A Hydrolase | clupanodonyl CoA + H2O => clupanodonic acid + CoA + H+ | cytosol | 3.1.2.2 | BC90_RS12305 or BC90_RS23075 | -
Palmitoyl Coenzyme A Hydrolase | 11Z,14Z,17Z-Eicosatrienoyl Coenzyme A + H2O => 11,14,17-Eicosatrienoic acid + CoA + H+ | cytosol | 3.1.2.2 | BC90_RS23075 or BC90_RS12305 | -
Palmitoyl Coenzyme A Hydrolase | adrenyl coenzyme A + H2O => adrenic acid + CoA + H+ | cytosol | 3.1.2.2 | BC90_RS12305 or BC90_RS23075 | -
Palmitoyl-CoA:retinol O-acyltransferase | O2 + Palmitoyl-CoA (n-C16:0CoA) + All-trans-Retinol => Retinyl Palmitate + CoA + H2O | cytosol | - | WP_000582985.1 or WP_000086722.1 or BC90_RS11645 | -
(5-Glutamyl)-Peptide:Amino-Acid 5-Glutamyltransferase Arachidonic Acid Metabolism | H2O + leukotriene C4(2-) <=> L-glutamate + Leukotriene D4 | cytosol | 3.4.19.14 | WP_000513775.1 | -